JB_bin_5_pep (JianfengLiu1/Biohydrogen_GEMs_iMeta): Nucleotide Metabolism
Organism: an organism or community that the file does not name
9 reactions and 2 genes.
The model file names no subsystems; reactions are grouped by the subsystem or pathway that their identifiers have in BiGG, VMH, KEGG or MetaCyc, so a group may be only a fragment of its pathway.

reaction | equation | compartment | EC | gene rule | PMID
CTPS1: CTP synthase  NH3 | ATP + Ammonium + UTP => ADP + CTP + 2 H+ + Phosphate | cytosol | 6.3.4.2 | JB_bin_5_GM000047 | -
NTPP10_1: Nucleoside triphosphate pyrophosphorylase (ditp) | DITP(4-) + H2O => DIMP C10H12N4O7P + Diphosphate + H+ | cytosol | - | JB_bin_5_GM000427 | -
NTPP11_1: Nucleoside triphosphate pyrophosphorylase (xtp) | H2O + XTP => Diphosphate + Xanthosine 5'-phosphate + H+ | cytosol | - | JB_bin_5_GM000427 | -
NTPP1_1: Nucleoside triphosphate pyrophosphorylase (dgtp) | DGTP + H2O => DGMP + Diphosphate + H+ | cytosol | - | JB_bin_5_GM000427 | -
NTPP2_1: Nucleoside triphosphate pyrophosphorylase (gtp) | GTP + H2O => GMP + Diphosphate + H+ | cytosol | - | JB_bin_5_GM000427 | -
NTPP8_1: Nucleoside triphosphate pyrophosphorylase (utp) | H2O + UTP => Diphosphate + UMP + H+ | cytosol | - | JB_bin_5_GM000427 | -
NTPP9_1: Nucleoside triphosphate pyrophosphorylase (itp) | H2O + ITP => IMP + Diphosphate + H+ | cytosol | - | JB_bin_5_GM000427 | -
PUNP2_1: Purine-nucleoside phosphorylase (Deoxyadenosine) | Deoxyadenosine + Phosphate <=> 2-Deoxy-D-ribose 1-phosphate + Adenine | cytosol | - | - | -
PUNP5_1: Purine-nucleoside phosphorylase (Inosine) | Inosine + Phosphate <=> Hypoxanthine + Alpha-D-Ribose 1-phosphate | cytosol | - | - | -